Lysine biosynthesis in an organism or community that the file does not name
Subsystem of GCF_020709235.1 (pascalaldo/bigg_models_data), a genome-scale metabolic model of an organism or community that the file does not name. It holds 4 reactions and 3 genes.
The model file names no subsystems; reactions are grouped by the subsystem or pathway that their identifiers have in BiGG, VMH, KEGG or MetaCyc, so a group may be only a fragment of its pathway.

1. Dihydrodipicolinate reductase (NADH) reversible (DHDPRx_r), EC 1.3.1.26
   2,3-Dihydrodipicolinate + H+ + Nicotinamide adenine dinucleotide - reduced → Nicotinamide adenine dinucleotide + 2,3,4,5-Tetrahydrodipicolinate  (cytosol)
   Genes: CLOINNGCF_020709235_18055

2. L-2,3,4,5-tetrahydrodipicolinate N2-acetyltransferase (THPAT), EC 2.3.1.-, 2.3.1.89
   Acetyl-CoA + H2O + 2,3,4,5-Tetrahydrodipicolinate ⇌ Coenzyme A + N-Acetyl-L-2-amino-6-oxopimelate  (cytosol)
   Genes: CLOINNGCF_020709235_18050

3. E N-acetyl-L,L-diaminopimelate aminotransferase (ADAPAT), EC 2.6.1.-
   L-Glutamate + N-Acetyl-L-2-amino-6-oxopimelate ⇌ 2-Oxoglutarate + N6-Acetyl-LL-2,6-diaminoheptanedioate  (cytosol)

4. N-acetyl-L,L-diaminopimelate deacetylase (DAPDA), EC 3.5.1.47
   H2O + N6-Acetyl-LL-2,6-diaminoheptanedioate ⇌ LL-2,6-Diaminoheptanedioate + Acetate  (cytosol)
   Genes: CLOINNGCF_020709235_18080